One subsystem of AGORA2 Lactobacillus murinus ASF361, a genome-scale metabolic model of Lactobacillus murinus ASF361, version 2.01: 144 reactions and 110 genes.
Reactions are grouped by the subsystem they have in other AGORA2 strains.

- ATP + H2O → ADP + H+ + phosphate in the cytoplasm. Demand for ATP, Cytosolic, no gene assigned.
- → DNA replication in the cytoplasm. DNA replication, encoded by unknown gene and C822_RS01005 and C822_RS05810 and C822_RS04030 and C822_RS02335 and unknown gene and C822_RS01070 and C822_RS01210 and unknown gene and C822_RS05775 and C822_RS05795 and C822_RS01010 and C822_RS05815 and C822_RS05280 and C822_RS00350 and C822_RS00430 and C822_RS01215 and C822_RS05790 and (C822_RS03165 or C822_RS03135) and (C822_RS02120 or C822_RS01800) and C822_RS01835 and C822_RS01670 and C822_RS05275.
- → Protein biosynthesis in the cytoplasm. Protein biosynthesis, encoded by C822_RS01895 and C822_RS01845 and C822_RS00975 and C822_RS07095 and C822_RS07080 and C822_RS02610 and C822_RS07090 and C822_RS07140 and C822_RS03770 and C822_RS07085 and C822_RS07185 and C822_RS05255 and C822_RS09550 and C822_RS00475 and C822_RS09070 and C822_RS04925 and C822_RS09565 and C822_RS03725 and C822_RS01940 and C822_RS00800 and C822_RS00090 and C822_RS00450 and C822_RS01840 and C822_RS10960 and C822_RS01550 and unknown gene and C822_RS07025 and C822_RS10900 and C822_RS07160 and C822_RS07105 and C822_RS07110 and C822_RS00395 and C822_RS07155 and C822_RS07150 and C822_RS07120 and C822_RS04025 and C822_RS07075 and C822_RS07125 and C822_RS00355 and C822_RS07145 and C822_RS05385 and C822_RS02170 and C822_RS07130 and C822_RS05770 and C822_RS09570 and C822_RS07180 and C822_RS07015 and C822_RS06925 and C822_RS03405 and C822_RS04020 and C822_RS01945 and C822_RS08140 and C822_RS04365 and C822_RS00095 and C822_RS06900 and C822_RS05780 and C822_RS02330 and C822_RS00805 and C822_RS06960 and C822_RS07135 and C822_RS06955 and C822_RS07070 and C822_RS07035 and (C822_RS09525 or C822_RS00275) and C822_RS04180 and C822_RS07030 and C822_RS04330 and C822_RS05265 and C822_RS05260 and C822_RS02160 and C822_RS10350 and C822_RS00145 and C822_RS05725 and C822_RS10355 and C822_RS07065 and C822_RS07115 and C822_RS07100.
- → RNA transcription in the cytoplasm. RNA transcription, encoded by C822_RS07205 and C822_RS00425 and unknown gene and C822_RS00465 and C822_RS05425 and C822_RS05820 and C822_RS07210 and C822_RS07020 and C822_RS01830 and unknown gene and C822_RS02090 and C822_RS05430 and C822_RS01735.
Boundary reactions, cytoplasm, leaves the system: 4-Hydroxy-benzyl alcohol; 5-deoxyribose; Hydroquinone; L-homocysteine.
Boundary reactions, cytoplasm, both ways: 4,5-dihydroxy-2,3-pentanedione; Produced biomass; Peptidoglycan polymer (n-1 subunits).
Boundary reactions, extracellular, both ways: meso-2,6-Diaminoheptanedioate; 4-hydroxybenzoate; chenodeoxycholate; L-cysteate(1-); Acetate; Acetaldehyde; N-acetyl-D-glucosamine; D-alanine; L-alanyl-L-aspartate; L-alanyl-L-glutamine; L-alanyl-L-glutamate; L-alanylglycine; L-alanyl-L-histidine; L-alanyl-L-leucine; L-alanyl-L-threonine; L-arabinose; Arbutin; L-arginine; Arsenobetaine; Biotin; butanesulfonate; calcium(2+); Cadmium; cellobiose; L-cysteinylglycine; Cholate; Chloride; Carbon dioxide; Co2+; crotonobetaine; Cu2+; Dextrin; glycochenodeoxycholate; Diacetyl; 2-deoxy-D-ribose; ethanesulfonate; Ethanol; Fe2+; Fe3+; Folate; Formate; D-Fructose; D-Galactose; galactitol; D-Glucosamine; gamma-butyrobetaine; glycocholate; D-glucose; L-glutamine; L-glutamate; Glycine; Glycyl-L-asparagine; Glycyl-L-aspartate; glycine betaine; Glycerol; Gly-Cys; Glycyl-L-glutamine; Glycyl-L-glutamate; Glycylleucine; Glycyl-L-methionine; Glycylphenylalanine; Glycylproline; Glycyl-L-tyrosine; proton; Water; hexanesulfonate; Hg2+; L-histidine; Hypoxanthine; L-isoleucine; Isethionic acid; potassium; D-lactate; L-lactate; Lactulose; Lactose; L-leucine; L-lysine; Maltose; Maltohexaose; maltotriose; D-Mannose; mannotriose (beta-1,4); Melibiose; D-Methionine; L-methionine; L-methionyl-L-alanine; L-methionine-R-sulfoxide; L-Methionine Sulfoxide; magnesium; Mn2+; D-Mannitol; 3-(n-Morpholino)Propanesulfonic Acid; Menaquinone 7; methanesulfonate; Sodium; Nicotinate; Ammonium; NMN; Nitrite; O2; Lead; L-phenylalanine; Protoheme; hydrogenphosphate; (R)-Pantothenate; L-proline; Putrescine; Raffinose; D-ribose; Riboflavin; Salicin; D-glucitol; D-serine; L-serine; Siroheme; sulfate; Spermidine; Succinate; Sucrose; sulfoacetate; Taurine; taurocholate; taurochenodeoxycholate; Thiamin; Trehalose; L-tryptophan; L-tyrosine; uracil; Urea; L-valine; Xanthine; Zinc.

Subsystem: Exchange/demand reaction